One subsystem of Bacteria_sp_5 (MetabioinfomicsLab/Sanguineti_2025_code), a genome-scale metabolic model of an organism or community that the file does not name: 24 reactions and 15 genes.

reaction | equation | compartment | EC | gene rule | PMID
UDPglucose 4-epimerase | UDP-glucose <-> UDP-galactose | cytosol | 5.1.3.2 | mca_mca_bin_89263_contig_172886_333_1256 or mca_mca_bin_89263_contig_21065_754_2 | -
UDP-N-acetyl-D-glucosamine 4-epimerase | UDP-N-acetylglucosamine <-> UDP-N-acetyl-D-galactosamine | cytosol | 5.1.3.2 | mca_mca_bin_89263_contig_172886_333_1256 or mca_mca_bin_89263_contig_21065_754_2 | -
2-phospho-D-glycerate hydro-lyase (phosphoenolpyruvate-forming) | 2-Phospho-D-glycerate <-> H2O + Phosphoenolpyruvate | cytosol | 4.2.1.11 | mca_mca_bin_89263_contig_77575_2934_3548 | -
D-glucosamine-6-phosphate aminohydrolase (ketol isomerizing) | H2O + D-Glucosamine phosphate -> NH3 + D-fructose-6-phosphate | cytosol | 3.5.99.6, 5.3.1.10 | mca_mca_bin_89263_contig_160376_217_966 | -
ATP:glycerol 3-phosphotransferase | ATP + Glycerol -> H+ + ADP + Glycerol-3-phosphate | cytosol | 2.7.1.30 | mca_mca_bin_89263_contig_44008_2903_1434 | -
D-Ribose 1,5-phosphomutase | Ribose 1-phosphate <-> ribose-5-phosphate | cytosol | 5.4.2.2, 2.7.5.1 | mca_mca_bin_89263_contig_149586_1728_2855 | -
2-Phospho-D-glycerate 2,3-phosphomutase | 2-Phospho-D-glycerate <-> 3-Phosphoglycerate | cytosol | 5.4.2.1, 2.7.5.3 | mca_mca_bin_89263_contig_141944_1043_3 | -
ATP:3-phospho-D-glycerate 1-phosphotransferase | ATP + 3-Phosphoglycerate <-> ADP + 1,3-Bisphospho-D-glycerate | cytosol | 2.7.2.3 | mca_mca_bin_89263_contig_69029_777_1958 | -
3-phospho-D-glycerate 1,2-phosphomutase | H+ + 1,3-Bisphospho-D-glycerate -> DPG | cytosol | 5.4.2.1, 2.7.5.3 | mca_mca_bin_89263_contig_141944_1043_3 | -
ATP:2-dehydro-3-deoxy-D-gluconate 6-phosphotransferase | ATP + 2-keto-3-deoxygluconate -> H+ + ADP + 2-Keto-3-deoxy-6-phosphogluconate | cytosol | 2.7.1.45 | mca_mca_bin_89263_contig_114312_2_949 | -
2-dehydro-3-deoxy-D-gluconate-6-phosphate D-glyceraldehyde-3-phosphate-lyase | 2-Keto-3-deoxy-6-phosphogluconate <-> Pyruvate + Glyceraldehyde3-phosphate | cytosol | 4.1.2.14 | mca_mca_bin_89263_contig_114312_2_949 | -
2-dehydro-3-deoxy-D-galactonate-6-phosphate D-glyceraldehyde-3-phosphate-lyase (pyruvate-forming) | 2-Dehydro-3-deoxy-D-galactonate 6-phosphate <-> Pyruvate + Glyceraldehyde3-phosphate | cytosol | 4.1.2.14 | mca_mca_bin_89263_contig_114312_2_949 or mca_mca_bin_89263_contig_116755_739_1896 | -
Phosphoenolpyruvate:protein-L-histidine N-pros-phosphotransferase | Pyruvate + Protein N-pros-phosphohistidine -> Phosphoenolpyruvate + Protein histidine | cytosol | 2.7.3.9 | mca_mca_bin_89263_contig_135827_1596_895 | -
D-4-Hydroxy-2-oxoglutarate glyoxylate-lyase | (2R)-2-hydroxy-4-oxopentanedioate <-> Pyruvate + Glyoxalate | cytosol | 4.1.2.14 | mca_mca_bin_89263_contig_114312_2_949 | -
D-glyceraldehyde-3-phosphate aldose-ketose-isomerase | Glyceraldehyde3-phosphate <-> Glycerone-phosphate | cytosol | 5.3.1.1 | mca_mca_bin_89263_contig_71911_12_755 | -
Xylitol:NAD+ 2-oxidoreductase (D-xylulose-forming) | NAD + Xylitol <-> H+ + NADH + D-Lyxulose | cytosol | 1.1.1.9 | mca_mca_bin_89263_contig_137368_532_1518 | -
L-Arabinonate hydro-lyase | L-Arabinonate -> H2O + 2-Dehydro-3-deoxy-L-pentonate | cytosol | 4.2.1.25 | mca_mca_bin_89263_contig_64020_1605_3293 | -
ATP:N-acyl-D-mannosamine 6-phosphotransferase | ATP + N-Acetyl-D-mannosamine -> H+ + ADP + N-Acetylmannosamine 6-phosphate | cytosol | 2.7.1.60 | mca_mca_bin_89263_contig_49691_1242_124 | -
dTDPglucose 4-epimerase | dTDPglucose <-> dTDP-galactose | cytosol | 5.1.3.2 | mca_mca_bin_89263_contig_172886_333_1256 or mca_mca_bin_89263_contig_21065_754_2 | -
3-Phospho-D-erythronate hydro-lyase | 3-Phospho-D-erythronate <-> H2O + Phosphoenol-4-deoxy-3-tetrulosonate | cytosol | 4.2.1.11 | mca_mca_bin_89263_contig_77575_2934_3548 | -
ATP:N-acyl-D-mannosamine 6-phosphotransferase | ATP + N-Acyl-D-mannosamine <-> ADP + N-Acyl-D-mannosamine 6-phosphate | cytosol | 2.7.1.60 | mca_mca_bin_89263_contig_49691_1242_124 | -
D-glucosamine-6-phosphate aminohydrolase (ketol isomerizing) | H2O + D-Glucosamine phosphate -> NH3 + 6-O-phosphonato-beta-D-fructofuranose | cytosol | 3.5.99.6, 5.3.1.10 | mca_mca_bin_89263_contig_160376_217_966 | -
D-Ribose 1,5-phosphomutase | Ribose 1-phosphate <-> alpha-D-Ribose 5-phosphate | cytosol | 5.4.2.2, 2.7.5.1 | mca_mca_bin_89263_contig_149586_1728_2855 | -
ATP:2-dehydro-3-deoxy-D-gluconate 6-phosphotransferase | ATP + 2-keto-3-deoxygluconate -> H+ + ADP + 2-Dehydro-3-deoxy-D-galactonate 6-phosphate | cytosol | 2.7.1.45 | mca_mca_bin_89263_contig_114312_2_949 | -

Genes: mca_mca_bin_89263_contig_172886_333_1256, mca_mca_bin_89263_contig_21065_754_2, mca_mca_bin_89263_contig_77575_2934_3548, mca_mca_bin_89263_contig_160376_217_966, mca_mca_bin_89263_contig_44008_2903_1434, mca_mca_bin_89263_contig_71911_12_755, mca_mca_bin_89263_contig_149586_1728_2855, mca_mca_bin_89263_contig_114312_2_949, mca_mca_bin_89263_contig_116755_739_1896, mca_mca_bin_89263_contig_69029_777_1958, mca_mca_bin_89263_contig_141944_1043_3, mca_mca_bin_89263_contig_137368_532_1518, mca_mca_bin_89263_contig_64020_1605_3293, mca_mca_bin_89263_contig_49691_1242_124, mca_mca_bin_89263_contig_135827_1596_895

Subsystem: seed.pwy397